A KEGG organism pathway
Organism: Ochrobactrum sp. MT180101 (Prokaryotes > Bacteria > Alphaproteobacteria > Ochrobactrum) (part 1 of 9)
The steps and any description are KEGG's general ones. This genome's genes are matched to them by orthology.

[Reaction sequence 1]
1) Acetyl-[acyl-carrier protein] + Malonyl-[acyl-carrier protein] <=> Acetoacetyl-[acp]. Acetyl-[acyl-carrier protein] + Malonyl-[acyl-carrier protein] <=> Acetoacetyl-[acp] + CO2 + Acyl-carrier protein (R04355, EC 2.3.1.179, 2.3.1.41). Catalysed by 3-oxoacyl-[acyl-carrier-protein] synthase I: fabB (HGK82_12280); 3-oxoacyl-[acyl-carrier-protein] synthase II: fabF (HGK82_02145), HGK82_04270, HGK82_04275.
2) Acetoacetyl-[acp] <=> (3R)-3-Hydroxybutanoyl-[acyl-carrier protein]. (3R)-3-Hydroxybutanoyl-[acyl-carrier protein] + NADP+ <=> Acetoacetyl-[acp] + NADPH + H+ (R04533, EC 1.1.1.100). Catalysed by 3-oxoacyl-[acyl-carrier protein] reductase: fabG (HGK82_02135), HGK82_04790, HGK82_05410, HGK82_09555, HGK82_11585, fabG (HGK82_16905), HGK82_19730, HGK82_22560, HGK82_23510, HGK82_23535, HGK82_23540.
3) (3R)-3-Hydroxybutanoyl-[acyl-carrier protein] <=> But-2-enoyl-[acyl-carrier protein]. (3R)-3-Hydroxybutanoyl-[acyl-carrier protein] <=> But-2-enoyl-[acyl-carrier protein] + H2O (R04428, EC 4.2.1.59). Catalysed by 3-hydroxyacyl-[acyl-carrier protein] dehydratase / trans-2-decenoyl-[acyl-carrier protein] isomerase: fabA (HGK82_12285); 3-hydroxyacyl-[acyl-carrier-protein] dehydratase: fabZ (HGK82_05720).
4) But-2-enoyl-[acyl-carrier protein] <=> Butyryl-[acp]. Butyryl-[acp] + NAD+ <=> But-2-enoyl-[acyl-carrier protein] + NADH + H+ (R04429, EC 1.3.1.9). Catalysed by enoyl-[acyl-carrier protein] reductase I: fabI (HGK82_01955), fabI (HGK82_12275). Alternatively: Butyryl-[acp] + NADP+ <=> But-2-enoyl-[acyl-carrier protein] + NADPH + H+ (R04430, EC 1.3.1.10). Catalysed by enoyl-[acyl-carrier protein] reductase I: fabI.
5) Butyryl-[acp] + Malonyl-[acyl-carrier protein] <=> 3-Oxohexanoyl-[acp]. Butyryl-[acp] + Malonyl-[acyl-carrier protein] <=> 3-Oxohexanoyl-[acp] + CO2 + Acyl-carrier protein (R04952, EC 2.3.1.179, 2.3.1.41). Catalysed by 3-oxoacyl-[acyl-carrier-protein] synthase I: fabB; 3-oxoacyl-[acyl-carrier-protein] synthase II: fabF, HGK82_04270, HGK82_04275.
6) 3-Oxohexanoyl-[acp] <=> (3R)-3-Hydroxyhexanoyl-[acyl-carrier protein]. (3R)-3-Hydroxyhexanoyl-[acyl-carrier protein] + NADP+ <=> 3-Oxohexanoyl-[acp] + NADPH + H+ (R04953, EC 1.1.1.100). Catalysed by 3-oxoacyl-[acyl-carrier protein] reductase: fabG, HGK82_04790, HGK82_05410, HGK82_09555, HGK82_11585, HGK82_19730, HGK82_22560, HGK82_23510, HGK82_23535, HGK82_23540.
7) (3R)-3-Hydroxyhexanoyl-[acyl-carrier protein] <=> trans-Hex-2-enoyl-[acp]. (3R)-3-Hydroxyhexanoyl-[acyl-carrier protein] <=> trans-Hex-2-enoyl-[acp] + H2O (R04954, EC 4.2.1.59). Catalysed by 3-hydroxyacyl-[acyl-carrier protein] dehydratase / trans-2-decenoyl-[acyl-carrier protein] isomerase: fabA; 3-hydroxyacyl-[acyl-carrier-protein] dehydratase: fabZ.
8) trans-Hex-2-enoyl-[acp] <=> Hexanoyl-[acp]. Hexanoyl-[acp] + NAD+ <=> trans-Hex-2-enoyl-[acp] + NADH + H+ (R04955, EC 1.3.1.9). Catalysed by enoyl-[acyl-carrier protein] reductase I: fabI. Alternatively: Hexanoyl-[acp] + NADP+ <=> trans-Hex-2-enoyl-[acp] + NADPH + H+ (R04956, EC 1.3.1.10). Catalysed by enoyl-[acyl-carrier protein] reductase I: fabI.
9) Hexanoyl-[acp] + Malonyl-[acyl-carrier protein] <=> 3-Oxooctanoyl-[acp]. Hexanoyl-[acp] + Malonyl-[acyl-carrier protein] <=> 3-Oxooctanoyl-[acp] + CO2 + Acyl-carrier protein (R04957, EC 2.3.1.179, 2.3.1.41). Catalysed by 3-oxoacyl-[acyl-carrier-protein] synthase I: fabB; 3-oxoacyl-[acyl-carrier-protein] synthase II: fabF, HGK82_04270, HGK82_04275.
10) 3-Oxooctanoyl-[acp] <=> (3R)-3-Hydroxyoctanoyl-[acyl-carrier protein]. (3R)-3-Hydroxyoctanoyl-[acyl-carrier protein] + NADP+ <=> 3-Oxooctanoyl-[acp] + NADPH + H+ (R04536, EC 1.1.1.100). Catalysed by 3-oxoacyl-[acyl-carrier protein] reductase: fabG, HGK82_04790, HGK82_05410, HGK82_09555, HGK82_11585, HGK82_19730, HGK82_22560, HGK82_23510, HGK82_23535, HGK82_23540.
11) (3R)-3-Hydroxyoctanoyl-[acyl-carrier protein] <=> trans-Oct-2-enoyl-[acp]. (3R)-3-Hydroxyoctanoyl-[acyl-carrier protein] <=> trans-Oct-2-enoyl-[acp] + H2O (R04537, EC 4.2.1.59). Catalysed by 3-hydroxyacyl-[acyl-carrier protein] dehydratase / trans-2-decenoyl-[acyl-carrier protein] isomerase: fabA; 3-hydroxyacyl-[acyl-carrier-protein] dehydratase: fabZ.
12) trans-Oct-2-enoyl-[acp] <=> Octanoyl-[acp]. Octanoyl-[acp] + NAD+ <=> trans-Oct-2-enoyl-[acp] + NADH + H+ (R04958, EC 1.3.1.9). Catalysed by enoyl-[acyl-carrier protein] reductase I: fabI. Alternatively: Octanoyl-[acp] + NADP+ <=> trans-Oct-2-enoyl-[acp] + NADPH + H+ (R04959, EC 1.3.1.10). Catalysed by enoyl-[acyl-carrier protein] reductase I: fabI.
13) Octanoyl-[acp] + Malonyl-[acyl-carrier protein] <=> 3-Oxodecanoyl-[acp]. Octanoyl-[acp] + Malonyl-[acyl-carrier protein] <=> 3-Oxodecanoyl-[acp] + CO2 + Acyl-carrier protein (R04960, EC 2.3.1.179, 2.3.1.41). Catalysed by 3-oxoacyl-[acyl-carrier-protein] synthase I: fabB; 3-oxoacyl-[acyl-carrier-protein] synthase II: fabF, HGK82_04270, HGK82_04275.
14) 3-Oxodecanoyl-[acp] <=> (3R)-3-Hydroxydecanoyl-[acyl-carrier protein]. (3R)-3-Hydroxydecanoyl-[acyl-carrier protein] + NADP+ <=> 3-Oxodecanoyl-[acp] + NADPH (R04534, EC 1.1.1.100). Catalysed by 3-oxoacyl-[acyl-carrier protein] reductase: fabG, HGK82_04790, HGK82_05410, HGK82_09555, HGK82_11585, HGK82_19730, HGK82_22560, HGK82_23510, HGK82_23535, HGK82_23540.
15) (3R)-3-Hydroxydecanoyl-[acyl-carrier protein] <=> trans-Dec-2-enoyl-[acp]. (3R)-3-Hydroxydecanoyl-[acyl-carrier protein] <=> trans-Dec-2-enoyl-[acp] + H2O (R04535, EC 4.2.1.59). Catalysed by 3-hydroxyacyl-[acyl-carrier protein] dehydratase / trans-2-decenoyl-[acyl-carrier protein] isomerase: fabA; 3-hydroxyacyl-[acyl-carrier-protein] dehydratase: fabZ.
16) trans-Dec-2-enoyl-[acp] <=> Decanoyl-[acp]. Decanoyl-[acp] + NAD+ <=> trans-Dec-2-enoyl-[acp] + NADH + H+ (R04961, EC 1.3.1.9). Catalysed by enoyl-[acyl-carrier protein] reductase I: fabI. Alternatively: Decanoyl-[acp] + NADP+ <=> trans-Dec-2-enoyl-[acp] + NADPH + H+ (R04962, EC 1.3.1.10). Catalysed by enoyl-[acyl-carrier protein] reductase I: fabI.
17) Decanoyl-[acp] + Malonyl-[acyl-carrier protein] <=> 3-Oxododecanoyl-[acp]. Decanoyl-[acp] + Malonyl-[acyl-carrier protein] <=> 3-Oxododecanoyl-[acp] + CO2 + Acyl-carrier protein (R04963, EC 2.3.1.179, 2.3.1.41). Catalysed by 3-oxoacyl-[acyl-carrier-protein] synthase I: fabB; 3-oxoacyl-[acyl-carrier-protein] synthase II: fabF, HGK82_04270, HGK82_04275.
18) 3-Oxododecanoyl-[acp] <=> (3R)-3-Hydroxydodecanoyl-[acyl-carrier protein]. (3R)-3-Hydroxydodecanoyl-[acyl-carrier protein] + NADP+ <=> 3-Oxododecanoyl-[acp] + NADPH + H+ (R04964, EC 1.1.1.100). Catalysed by 3-oxoacyl-[acyl-carrier protein] reductase: fabG, HGK82_04790, HGK82_05410, HGK82_09555, HGK82_11585, HGK82_19730, HGK82_22560, HGK82_23510, HGK82_23535, HGK82_23540.
19) (3R)-3-Hydroxydodecanoyl-[acyl-carrier protein] <=> trans-Dodec-2-enoyl-[acp]. (3R)-3-Hydroxydodecanoyl-[acyl-carrier protein] <=> trans-Dodec-2-enoyl-[acp] + H2O (R04965, EC 4.2.1.59). Catalysed by 3-hydroxyacyl-[acyl-carrier protein] dehydratase / trans-2-decenoyl-[acyl-carrier protein] isomerase: fabA; 3-hydroxyacyl-[acyl-carrier-protein] dehydratase: fabZ.
20) trans-Dodec-2-enoyl-[acp] <=> Dodecanoyl-[acyl-carrier protein]. Dodecanoyl-[acyl-carrier protein] + NAD+ <=> trans-Dodec-2-enoyl-[acp] + NADH + H+ (R04724, EC 1.3.1.9). Catalysed by enoyl-[acyl-carrier protein] reductase I: fabI. Alternatively: Dodecanoyl-[acyl-carrier protein] + NADP+ <=> trans-Dodec-2-enoyl-[acp] + NADPH + H+ (R04725, EC 1.3.1.10). Catalysed by enoyl-[acyl-carrier protein] reductase I: fabI.
21) Dodecanoyl-[acyl-carrier protein] + Malonyl-[acyl-carrier protein] <=> 3-Oxotetradecanoyl-[acp]. Dodecanoyl-[acyl-carrier protein] + Malonyl-[acyl-carrier protein] <=> 3-Oxotetradecanoyl-[acp] + CO2 + Acyl-carrier protein (R04726, EC 2.3.1.179, 2.3.1.41). Catalysed by 3-oxoacyl-[acyl-carrier-protein] synthase I: fabB; 3-oxoacyl-[acyl-carrier-protein] synthase II: fabF, HGK82_04270, HGK82_04275.
22) 3-Oxotetradecanoyl-[acp] <=> (3R)-3-Hydroxytetradecanoyl-[acyl-carrier protein]. (3R)-3-Hydroxytetradecanoyl-[acyl-carrier protein] + NADP+ <=> 3-Oxotetradecanoyl-[acp] + NADPH + H+ (R04566, EC 1.1.1.100). Catalysed by 3-oxoacyl-[acyl-carrier protein] reductase: fabG, HGK82_04790, HGK82_05410, HGK82_09555, HGK82_11585, HGK82_19730, HGK82_22560, HGK82_23510, HGK82_23535, HGK82_23540.
23) (3R)-3-Hydroxytetradecanoyl-[acyl-carrier protein] <=> trans-Tetradec-2-enoyl-[acp]. (3R)-3-Hydroxytetradecanoyl-[acyl-carrier protein] <=> trans-Tetradec-2-enoyl-[acp] + H2O (R04568, EC 4.2.1.59). Catalysed by 3-hydroxyacyl-[acyl-carrier protein] dehydratase / trans-2-decenoyl-[acyl-carrier protein] isomerase: fabA; 3-hydroxyacyl-[acyl-carrier-protein] dehydratase: fabZ.
24) trans-Tetradec-2-enoyl-[acp] <=> Tetradecanoyl-[acp]. Tetradecanoyl-[acp] + NAD+ <=> trans-Tetradec-2-enoyl-[acp] + NADH + H+ (R04966, EC 1.3.1.9). Catalysed by enoyl-[acyl-carrier protein] reductase I: fabI. Alternatively: Tetradecanoyl-[acp] + NADP+ <=> trans-Tetradec-2-enoyl-[acp] + NADPH + H+ (R04967, EC 1.3.1.10). Catalysed by enoyl-[acyl-carrier protein] reductase I: fabI.
25) Tetradecanoyl-[acp] + Malonyl-[acyl-carrier protein] <=> 3-Oxohexadecanoyl-[acp]. Tetradecanoyl-[acp] + Malonyl-[acyl-carrier protein] <=> 3-Oxohexadecanoyl-[acp] + CO2 + Acyl-carrier protein (R04968, EC 2.3.1.179, 2.3.1.41). Catalysed by 3-oxoacyl-[acyl-carrier-protein] synthase I: fabB; 3-oxoacyl-[acyl-carrier-protein] synthase II: fabF, HGK82_04270, HGK82_04275.
26) 3-Oxohexadecanoyl-[acp] <=> (3R)-3-Hydroxypalmitoyl-[acyl-carrier protein]. (3R)-3-Hydroxypalmitoyl-[acyl-carrier protein] + NADP+ <=> 3-Oxohexadecanoyl-[acp] + NADPH + H+ (R04543, EC 1.1.1.100). Catalysed by 3-oxoacyl-[acyl-carrier protein] reductase: fabG, HGK82_04790, HGK82_05410, HGK82_09555, HGK82_11585, HGK82_19730, HGK82_22560, HGK82_23510, HGK82_23535, HGK82_23540.
27) (3R)-3-Hydroxypalmitoyl-[acyl-carrier protein] <=> trans-Hexadec-2-enoyl-[acp]. (3R)-3-Hydroxypalmitoyl-[acyl-carrier protein] <=> trans-Hexadec-2-enoyl-[acp] + H2O (R04544, EC 4.2.1.59). Catalysed by 3-hydroxyacyl-[acyl-carrier protein] dehydratase / trans-2-decenoyl-[acyl-carrier protein] isomerase: fabA; 3-hydroxyacyl-[acyl-carrier-protein] dehydratase: fabZ.
28) trans-Hexadec-2-enoyl-[acp] <=> Hexadecanoyl-[acp]. Hexadecanoyl-[acp] + NAD+ <=> trans-Hexadec-2-enoyl-[acp] + NADH + H+ (R04969, EC 1.3.1.9). Catalysed by enoyl-[acyl-carrier protein] reductase I: fabI. Alternatively: Hexadecanoyl-[acp] + NADP+ <=> trans-Hexadec-2-enoyl-[acp] + NADPH + H+ (R04970, EC 1.3.1.10). Catalysed by enoyl-[acyl-carrier protein] reductase I: fabI.

[Reaction sequence 2]
1) Palmitoyl-CoA <=> trans-Hexadec-2-enoyl-CoA. Palmitoyl-CoA + FAD <=> trans-Hexadec-2-enoyl-CoA + FADH2 (R01279, EC 1.3.8.7). Catalysed by acyl-CoA dehydrogenase: HGK82_08655, HGK82_22840.
2) trans-Hexadec-2-enoyl-CoA <=> (S)-3-Hydroxyhexadecanoyl-CoA. (S)-3-Hydroxyhexadecanoyl-CoA <=> trans-Hexadec-2-enoyl-CoA + H2O (R04738, EC 4.2.1.17). Catalysed by enoyl-CoA hydratase: HGK82_12405; 3-hydroxyacyl-CoA dehydrogenase / enoyl-CoA hydratase / 3-hydroxybutyryl-CoA epimerase: HGK82_22905.
3) (S)-3-Hydroxyhexadecanoyl-CoA <=> 3-Oxopalmitoyl-CoA. (S)-3-Hydroxyhexadecanoyl-CoA + NAD+ <=> 3-Oxopalmitoyl-CoA + NADH + H+ (R04737, EC 1.1.1.35). Catalysed by 3-hydroxyacyl-CoA dehydrogenase / enoyl-CoA hydratase / 3-hydroxybutyryl-CoA epimerase: HGK82_22905; 3-hydroxyacyl-CoA dehydrogenase: HGK82_22850, HGK82_24225.
4) 3-Oxopalmitoyl-CoA <=> Tetradecanoyl-CoA + Acetyl-CoA. Tetradecanoyl-CoA + Acetyl-CoA <=> CoA + 3-Oxopalmitoyl-CoA (R03991, EC 2.3.1.16). Catalysed by acetyl-CoA acyltransferase: HGK82_23000.
5) Tetradecanoyl-CoA <=> trans-Tetradec-2-enoyl-CoA. Tetradecanoyl-CoA + FAD <=> trans-Tetradec-2-enoyl-CoA + FADH2 (R03990, EC 1.3.8.7). Catalysed by acyl-CoA dehydrogenase: HGK82_08655, HGK82_22840.
6) trans-Tetradec-2-enoyl-CoA <=> (S)-3-Hydroxytetradecanoyl-CoA. (S)-3-Hydroxytetradecanoyl-CoA <=> trans-Tetradec-2-enoyl-CoA + H2O (R04740, EC 4.2.1.17). Catalysed by enoyl-CoA hydratase: HGK82_12405; 3-hydroxyacyl-CoA dehydrogenase / enoyl-CoA hydratase / 3-hydroxybutyryl-CoA epimerase: HGK82_22905.
7) (S)-3-Hydroxytetradecanoyl-CoA <=> 3-Oxotetradecanoyl-CoA. (S)-3-Hydroxytetradecanoyl-CoA + NAD+ <=> 3-Oxotetradecanoyl-CoA + NADH (R04739, EC 1.1.1.35). Catalysed by 3-hydroxyacyl-CoA dehydrogenase / enoyl-CoA hydratase / 3-hydroxybutyryl-CoA epimerase: HGK82_22905; 3-hydroxyacyl-CoA dehydrogenase: HGK82_22850, HGK82_24225.
8) 3-Oxotetradecanoyl-CoA <=> Lauroyl-CoA + Acetyl-CoA. Lauroyl-CoA + Acetyl-CoA <=> CoA + 3-Oxotetradecanoyl-CoA (R03858, EC 2.3.1.16). Catalysed by acetyl-CoA acyltransferase: HGK82_23000.
9) Lauroyl-CoA <=> 2-trans-Dodecenoyl-CoA. Lauroyl-CoA + FAD <=> 2-trans-Dodecenoyl-CoA + FADH2 (R03857, EC 1.3.8.7). Catalysed by acyl-CoA dehydrogenase: HGK82_08655, HGK82_22840.
10) 2-trans-Dodecenoyl-CoA <=> (S)-3-Hydroxydodecanoyl-CoA. (S)-3-Hydroxydodecanoyl-CoA <=> 2-trans-Dodecenoyl-CoA + H2O (R04170, EC 4.2.1.17). Catalysed by enoyl-CoA hydratase: HGK82_12405; 3-hydroxyacyl-CoA dehydrogenase / enoyl-CoA hydratase / 3-hydroxybutyryl-CoA epimerase: HGK82_22905.
11) (S)-3-Hydroxydodecanoyl-CoA <=> 3-Oxododecanoyl-CoA. (S)-3-Hydroxydodecanoyl-CoA + NAD+ <=> 3-Oxododecanoyl-CoA + NADH + H+ (R04741, EC 1.1.1.35). Catalysed by 3-hydroxyacyl-CoA dehydrogenase / enoyl-CoA hydratase / 3-hydroxybutyryl-CoA epimerase: HGK82_22905; 3-hydroxyacyl-CoA dehydrogenase: HGK82_22850, HGK82_24225.
12) 3-Oxododecanoyl-CoA <=> Decanoyl-CoA + Acetyl-CoA. Decanoyl-CoA + Acetyl-CoA <=> CoA + 3-Oxododecanoyl-CoA (R04742, EC 2.3.1.16). Catalysed by acetyl-CoA acyltransferase: HGK82_23000.
13) Decanoyl-CoA <=> trans-Dec-2-enoyl-CoA. Decanoyl-CoA + FAD <=> trans-Dec-2-enoyl-CoA + FADH2 (R04754, EC 1.3.8.7). Catalysed by acyl-CoA dehydrogenase: HGK82_08655, HGK82_22840.
14) trans-Dec-2-enoyl-CoA <=> (S)-Hydroxydecanoyl-CoA. (S)-Hydroxydecanoyl-CoA <=> trans-Dec-2-enoyl-CoA + H2O (R04744, EC 4.2.1.17). Catalysed by enoyl-CoA hydratase: HGK82_12405; 3-hydroxyacyl-CoA dehydrogenase / enoyl-CoA hydratase / 3-hydroxybutyryl-CoA epimerase: HGK82_22905.
15) (S)-Hydroxydecanoyl-CoA <=> 3-Oxodecanoyl-CoA. (S)-Hydroxydecanoyl-CoA + NAD+ <=> 3-Oxodecanoyl-CoA + NADH + H+ (R04743, EC 1.1.1.35). Catalysed by 3-hydroxyacyl-CoA dehydrogenase: HGK82_22850, HGK82_24225.
16) 3-Oxodecanoyl-CoA <=> Octanoyl-CoA + Acetyl-CoA. Octanoyl-CoA + Acetyl-CoA <=> CoA + 3-Oxodecanoyl-CoA (R03778, EC 2.3.1.16). Catalysed by acetyl-CoA acyltransferase: HGK82_23000.
17) Octanoyl-CoA <=> trans-Oct-2-enoyl-CoA. Octanoyl-CoA + FAD <=> trans-Oct-2-enoyl-CoA + FADH2 (R03777, EC 1.3.8.7). Catalysed by acyl-CoA dehydrogenase: HGK82_08655, HGK82_22840.
18) trans-Oct-2-enoyl-CoA <=> (S)-3-Hydroxyoctanoyl-CoA. (S)-3-Hydroxyoctanoyl-CoA <=> trans-Oct-2-enoyl-CoA + H2O (R04746, EC 4.2.1.17). Catalysed by enoyl-CoA hydratase: HGK82_12405; 3-hydroxyacyl-CoA dehydrogenase / enoyl-CoA hydratase / 3-hydroxybutyryl-CoA epimerase: HGK82_22905.
19) (S)-3-Hydroxyoctanoyl-CoA <=> 3-Oxooctanoyl-CoA. (S)-3-Hydroxyoctanoyl-CoA + NAD+ <=> 3-Oxooctanoyl-CoA + NADH + H+ (R04745, EC 1.1.1.35). Catalysed by 3-hydroxyacyl-CoA dehydrogenase / enoyl-CoA hydratase / 3-hydroxybutyryl-CoA epimerase: HGK82_22905; 3-hydroxyacyl-CoA dehydrogenase: HGK82_22850, HGK82_24225.
20) 3-Oxooctanoyl-CoA <=> Hexanoyl-CoA + Acetyl-CoA. Hexanoyl-CoA + Acetyl-CoA <=> CoA + 3-Oxooctanoyl-CoA (R04747, EC 2.3.1.16). Catalysed by acetyl-CoA acyltransferase: HGK82_23000.
21) Hexanoyl-CoA <=> trans-Hex-2-enoyl-CoA. Hexanoyl-CoA + FAD <=> trans-Hex-2-enoyl-CoA + FADH2 (R04751, EC 1.3.8.1, 1.3.8.7). Catalysed by butyryl-CoA dehydrogenase: HGK82_18655; acyl-CoA dehydrogenase: HGK82_08655, HGK82_22840.
22) trans-Hex-2-enoyl-CoA <=> (S)-Hydroxyhexanoyl-CoA. (S)-Hydroxyhexanoyl-CoA <=> trans-Hex-2-enoyl-CoA + H2O (R04749, EC 4.2.1.17). Catalysed by enoyl-CoA hydratase: HGK82_12405; 3-hydroxyacyl-CoA dehydrogenase / enoyl-CoA hydratase / 3-hydroxybutyryl-CoA epimerase: HGK82_22905.
23) (S)-Hydroxyhexanoyl-CoA <=> 3-Oxohexanoyl-CoA. (S)-Hydroxyhexanoyl-CoA + NAD+ <=> 3-Oxohexanoyl-CoA + NADH + H+ (R04748, EC 1.1.1.35). Catalysed by 3-hydroxyacyl-CoA dehydrogenase / enoyl-CoA hydratase / 3-hydroxybutyryl-CoA epimerase: HGK82_22905; 3-hydroxyacyl-CoA dehydrogenase: HGK82_22850, HGK82_24225.
24) 3-Oxohexanoyl-CoA <=> Butanoyl-CoA + Acetyl-CoA. Acetyl-CoA + Butanoyl-CoA <=> CoA + 3-Oxohexanoyl-CoA (R01177, EC 2.3.1.16, 2.3.1.9). Catalysed by acetyl-CoA C-acetyltransferase: HGK82_06820, HGK82_10385, HGK82_18660, HGK82_22910, HGK82_23000.
25) Butanoyl-CoA <=> Crotonoyl-CoA. Butanoyl-CoA + FAD <=> FADH2 + Crotonoyl-CoA (R01175, EC 1.3.8.1, 1.3.8.7). Catalysed by butyryl-CoA dehydrogenase: HGK82_18655; acyl-CoA dehydrogenase: HGK82_08655, HGK82_22840.
26) Crotonoyl-CoA <=> (S)-3-Hydroxybutanoyl-CoA. (S)-3-Hydroxybutanoyl-CoA <=> Crotonoyl-CoA + H2O (R03026, EC 4.2.1.150, 4.2.1.17). Catalysed by enoyl-CoA hydratase: HGK82_12405; short-chain-enoyl-CoA hydratase: HGK82_11615, HGK82_23015; 3-hydroxyacyl-CoA dehydrogenase / enoyl-CoA hydratase / 3-hydroxybutyryl-CoA epimerase: HGK82_22905.
27) (S)-3-Hydroxybutanoyl-CoA <=> Acetoacetyl-CoA. (S)-3-Hydroxybutanoyl-CoA + NAD+ <=> Acetoacetyl-CoA + NADH + H+ (R01975, EC 1.1.1.35). Catalysed by 3-hydroxyacyl-CoA dehydrogenase / enoyl-CoA hydratase / 3-hydroxybutyryl-CoA epimerase: HGK82_22905; 3-hydroxyacyl-CoA dehydrogenase: HGK82_22850, HGK82_24225.
28) Acetoacetyl-CoA <=> Acetyl-CoA. 2 Acetyl-CoA <=> CoA + Acetoacetyl-CoA (R00238, EC 2.3.1.16, 2.3.1.9). Catalysed by acetyl-CoA C-acetyltransferase: HGK82_06820, HGK82_10385, HGK82_18660, HGK82_22910, HGK82_23000.

[Reaction sequence 3]
1) Acetyl-CoA + Oxaloacetate <=> Citrate. Citrate + CoA <=> Acetyl-CoA + H2O + Oxaloacetate (R00351, EC 2.3.3.1). Catalysed by citrate synthase: HGK82_05400, HGK82_05405, gltA (HGK82_05700), HGK82_23445.
2) Citrate <=> Isocitrate. Citrate <=> cis-Aconitate + H2O (R01325, EC 4.2.1.3). Catalysed by aconitate hydratase: acnA (HGK82_12925). Then: Isocitrate <=> cis-Aconitate + H2O (R01900, EC 4.2.1.3). Catalysed by aconitate hydratase: acnA. Alternatively: Citrate <=> Isocitrate (R01324, EC 4.2.1.3). Catalysed by aconitate hydratase: acnA.
3) Isocitrate <=> 2-Oxoglutarate. Isocitrate + NADP+ <=> Oxalosuccinate + NADPH + H+ (R01899, EC 1.1.1.42). Catalysed by isocitrate dehydrogenase: HGK82_05945. Then: Oxalosuccinate <=> 2-Oxoglutarate + CO2 (R00268, EC 1.1.1.42). Catalysed by isocitrate dehydrogenase: HGK82_05945. Alternatively: Isocitrate + NADP+ <=> 2-Oxoglutarate + CO2 + NADPH + H+ (R00267, EC 1.1.1.42). Catalysed by isocitrate dehydrogenase: HGK82_05945.
4) 2-Oxoglutarate + Enzyme N6-(lipoyl)lysine => [Dihydrolipoyllysine-residue succinyltransferase] S-succinyldihydrolipoyllysine. 2-Oxoglutarate + Thiamin diphosphate <=> 3-Carboxy-1-hydroxypropyl-ThPP + CO2 (R00621, EC 1.2.4.2). Catalysed by 2-oxoglutarate dehydrogenase E1 component: HGK82_11415. Then: 3-Carboxy-1-hydroxypropyl-ThPP + Enzyme N6-(lipoyl)lysine <=> [Dihydrolipoyllysine-residue succinyltransferase] S-succinyldihydrolipoyllysine + Thiamin diphosphate (R03316, EC 1.2.4.2). Catalysed by 2-oxoglutarate dehydrogenase E1 component: HGK82_11415. Alternatively: 2-Oxoglutarate + Enzyme N6-(lipoyl)lysine <=> [Dihydrolipoyllysine-residue succinyltransferase] S-succinyldihydrolipoyllysine + CO2 (R01700, EC 1.2.4.2). Catalysed by 2-oxoglutarate dehydrogenase E1 component: HGK82_11415.
5) [Dihydrolipoyllysine-residue succinyltransferase] S-succinyldihydrolipoyllysine => Succinyl-CoA + Enzyme N6-(dihydrolipoyl)lysine. Succinyl-CoA + Enzyme N6-(dihydrolipoyl)lysine <=> CoA + [Dihydrolipoyllysine-residue succinyltransferase] S-succinyldihydrolipoyllysine (R02570, EC 2.3.1.61). Catalysed by 2-oxoglutarate dehydrogenase E2 component (dihydrolipoamide succinyltransferase): odhB (HGK82_11410).
6) Enzyme N6-(dihydrolipoyl)lysine <=> Enzyme N6-(lipoyl)lysine. Enzyme N6-(dihydrolipoyl)lysine + NAD+ <=> Enzyme N6-(lipoyl)lysine + NADH + H+ (R07618, EC 1.8.1.4). Catalysed by dihydrolipoyl dehydrogenase: lpdA (HGK82_05595), HGK82_11390, lpdA (HGK82_20250).
7) Succinyl-CoA <=> Succinate. ATP + Succinate + CoA <=> ADP + Orthophosphate + Succinyl-CoA (R00405, EC 6.2.1.5). Catalysed by succinyl-CoA synthetase alpha subunit: sucD (HGK82_11420); succinyl-CoA synthetase beta subunit: sucC (HGK82_11425). Alternatively: Succinyl-CoA + Acetate <=> Acetyl-CoA + Succinate (R10343, EC 2.8.3.18). Catalysed by succinyl-CoA:acetate CoA-transferase: HGK82_05180.
8) Succinate <=> Fumarate. Quinone + Succinate <=> Hydroquinone + Fumarate (R02164, EC 1.3.5.1). Catalysed by succinate dehydrogenase flavoprotein subunit: HGK82_11315; succinate dehydrogenase iron-sulfur subunit: HGK82_11310; succinate dehydrogenase cytochrome b subunit: sdhC (HGK82_11325); succinate dehydrogenase membrane anchor subunit: sdhD (HGK82_11320).
9) Fumarate <=> (S)-Malate. (S)-Malate <=> Fumarate + H2O (R01082, EC 4.2.1.2). Catalysed by fumarate hydratase, class I: HGK82_04795; fumarate hydratase, class II: fumC (HGK82_18235).
10) (S)-Malate <=> Oxaloacetate. (S)-Malate + NAD+ <=> Oxaloacetate + NADH + H+ (R00342, EC 1.1.1.37). Catalysed by malate dehydrogenase: mdh (HGK82_11430).

[Reaction sequence 4]
1) beta-D-Glucose 6-phosphate <=> D-Glucono-1,5-lactone 6-phosphate. beta-D-Glucose 6-phosphate + NADP+ <=> D-Glucono-1,5-lactone 6-phosphate + NADPH + H+ (R02736, EC 1.1.1.363, 1.1.1.49). Catalysed by glucose-6-phosphate 1-dehydrogenase: zwf (HGK82_22565). Alternatively: beta-D-Glucose 6-phosphate + NAD+ <=> D-Glucono-1,5-lactone 6-phosphate + NADH + H+ (R10907, EC 1.1.1.363). Catalysed by glucose-6-phosphate 1-dehydrogenase: zwf.
2) D-Glucono-1,5-lactone 6-phosphate <=> 6-Phospho-D-gluconate. D-Glucono-1,5-lactone 6-phosphate + H2O <=> 6-Phospho-D-gluconate (R02035, EC 3.1.1.31). Catalysed by 6-phosphogluconolactonase: pgl (HGK82_22570).
3) 6-Phospho-D-gluconate <=> D-Ribulose 5-phosphate. 6-Phospho-D-gluconate + NADP+ <=> D-Ribulose 5-phosphate + CO2 + NADPH + H+ (R01528, EC 1.1.1.44). Catalysed by 6-phosphogluconate dehydrogenase: gndA (HGK82_14345). Alternatively: 6-Phospho-D-gluconate + NAD+ <=> D-Ribulose 5-phosphate + CO2 + NADH + H+ (R10221, EC 1.1.1.343). Catalysed by 6-phosphogluconate dehydrogenase: gndA.
4) D-Ribulose 5-phosphate <=> D-Xylulose 5-phosphate (R01529, EC 5.1.3.1). Catalysed by ribulose-phosphate 3-epimerase: HGK82_04255.
5) From the product of step 3: D-Ribulose 5-phosphate <=> D-Ribose 5-phosphate. D-Ribose 5-phosphate <=> D-Ribulose 5-phosphate (R01056, EC 5.3.1.6). Catalysed by ribose 5-phosphate isomerase A: rpiA (HGK82_05450).
6) D-Ribose 5-phosphate + D-Xylulose 5-phosphate <=> Sedoheptulose 7-phosphate + D-Glyceraldehyde 3-phosphate. Sedoheptulose 7-phosphate + D-Glyceraldehyde 3-phosphate <=> D-Ribose 5-phosphate + D-Xylulose 5-phosphate (R01641, EC 2.2.1.1). Catalysed by transketolase: tkt (HGK82_10165), HGK82_15730, HGK82_15735, tkt (HGK82_17605).
7) Sedoheptulose 7-phosphate + D-Glyceraldehyde 3-phosphate <=> D-Erythrose 4-phosphate + D-Fructose 6-phosphate (R08575, EC 2.2.1.2). Catalysed by transaldolase: fsa (HGK82_10545).
8) D-Erythrose 4-phosphate + D-Xylulose 5-phosphate <=> D-Fructose 6-phosphate + D-Glyceraldehyde 3-phosphate. D-Fructose 6-phosphate + D-Glyceraldehyde 3-phosphate <=> D-Erythrose 4-phosphate + D-Xylulose 5-phosphate (R01067, EC 2.2.1.1). Catalysed by transketolase: tkt, HGK82_15730, HGK82_15735.
9) D-Fructose 6-phosphate <=> alpha-D-Glucose 6-phosphate. alpha-D-Glucose 6-phosphate <=> D-Fructose 6-phosphate (R13199, EC 5.3.1.9). Catalysed by glucose-6-phosphate isomerase: pgi (HGK82_01125).
10) alpha-D-Glucose 6-phosphate <=> beta-D-Glucose 6-phosphate (R02739, EC 5.3.1.9). Catalysed by glucose-6-phosphate isomerase: pgi.

[Reaction sequence 5]
1) Pyruvate <=> (S)-2-Acetolactate. (S)-2-Acetolactate + CO2 <=> 2 Pyruvate (R00226, EC 2.2.1.6). Catalysed by acetolactate synthase I/II/III large subunit: HGK82_07365, HGK82_08985, HGK82_13550, HGK82_16910, HGK82_24210; acetolactate synthase I/III small subunit: ilvN (HGK82_07360).
2) (S)-2-Acetolactate <=> 3-Hydroxy-3-methyl-2-oxobutanoic acid (R05071, EC 1.1.1.86). Catalysed by ketol-acid reductoisomerase: ilvC (HGK82_07320).
3) 3-Hydroxy-3-methyl-2-oxobutanoic acid => (R)-2,3-Dihydroxy-3-methylbutanoate. (R)-2,3-Dihydroxy-3-methylbutanoate + NADP+ <=> 3-Hydroxy-3-methyl-2-oxobutanoic acid + NADPH + H+ (R04440, EC 1.1.1.86). Catalysed by ketol-acid reductoisomerase: ilvC.
  Alternative to steps 2-3: (S)-2-Acetolactate => (R)-2,3-Dihydroxy-3-methylbutanoate. (R)-2,3-Dihydroxy-3-methylbutanoate + NADP+ <=> (S)-2-Acetolactate + NADPH + H+ (R04439, EC 1.1.1.86). Catalysed by ketol-acid reductoisomerase: ilvC.
4) (R)-2,3-Dihydroxy-3-methylbutanoate <=> 3-Methyl-2-oxobutanoic acid. (R)-2,3-Dihydroxy-3-methylbutanoate <=> 3-Methyl-2-oxobutanoic acid + H2O (R04441, EC 4.2.1.9). Catalysed by dihydroxy-acid dehydratase: ilvD (HGK82_12960).
5) 3-Methyl-2-oxobutanoic acid <=> L-Valine. L-Valine + 2-Oxoglutarate <=> 3-Methyl-2-oxobutanoic acid + L-Glutamate (R01214, EC 2.6.1.42). Catalysed by branched-chain amino acid aminotransferase: HGK82_08205, HGK82_21330.
6) New starting compound: 2-Oxobutanoate <=> (S)-2-Aceto-2-hydroxybutanoate. Pyruvate + 2-Oxobutanoate <=> (S)-2-Aceto-2-hydroxybutanoate + CO2 (R08648, EC 2.2.1.6). Catalysed by acetolactate synthase I/II/III large subunit: HGK82_07365, HGK82_08985, HGK82_13550, HGK82_16910, HGK82_24210; acetolactate synthase I/III small subunit: ilvN.
7) (S)-2-Aceto-2-hydroxybutanoate <=> (R)-3-Hydroxy-3-methyl-2-oxopentanoate (R05069, EC 1.1.1.86). Catalysed by ketol-acid reductoisomerase: ilvC.
8) (R)-3-Hydroxy-3-methyl-2-oxopentanoate => (R)-2,3-Dihydroxy-3-methylpentanoate. (R)-2,3-Dihydroxy-3-methylpentanoate + NADP+ <=> (R)-3-Hydroxy-3-methyl-2-oxopentanoate + NADPH + H+ (R05068, EC 1.1.1.86). Catalysed by ketol-acid reductoisomerase: ilvC.
9) (R)-2,3-Dihydroxy-3-methylpentanoate <=> (S)-3-Methyl-2-oxopentanoic acid. (R)-2,3-Dihydroxy-3-methylpentanoate <=> (S)-3-Methyl-2-oxopentanoic acid + H2O (R05070, EC 4.2.1.9). Catalysed by dihydroxy-acid dehydratase: ilvD.
10) (S)-3-Methyl-2-oxopentanoic acid <=> L-Isoleucine. L-Isoleucine + 2-Oxoglutarate <=> (S)-3-Methyl-2-oxopentanoic acid + L-Glutamate (R02199, EC 2.6.1.42). Catalysed by branched-chain amino acid aminotransferase: HGK82_08205, HGK82_21330.

[Reaction sequence 6]
1) 5-Phospho-alpha-D-ribose 1-diphosphate + L-Glutamine <=> 5-Phosphoribosylamine. 5-Phosphoribosylamine + Diphosphate + L-Glutamate <=> L-Glutamine + 5-Phospho-alpha-D-ribose 1-diphosphate + H2O (R01072, EC 2.4.2.14). Catalysed by amidophosphoribosyltransferase: HGK82_02080.
2) 5-Phosphoribosylamine <=> 5'-Phosphoribosylglycinamide. ATP + 5-Phosphoribosylamine + Glycine <=> ADP + Orthophosphate + 5'-Phosphoribosylglycinamide (R04144, EC 6.3.4.13). Catalysed by phosphoribosylamine---glycine ligase: purD (HGK82_01925).
3) 5'-Phosphoribosylglycinamide <=> 5'-Phosphoribosyl-N-formylglycinamide. 10-Formyltetrahydrofolate + 5'-Phosphoribosylglycinamide <=> Tetrahydrofolate + 5'-Phosphoribosyl-N-formylglycinamide (R04325, EC 2.1.2.2). Catalysed by phosphoribosylglycinamide formyltransferase 1: HGK82_03225.
4) 5'-Phosphoribosyl-N-formylglycinamide <=> 2-(Formamido)-N1-(5'-phosphoribosyl)acetamidine. ATP + 5'-Phosphoribosyl-N-formylglycinamide + L-Glutamine + H2O <=> ADP + Orthophosphate + 2-(Formamido)-N1-(5'-phosphoribosyl)acetamidine + L-Glutamate (R04463, EC 6.3.5.3). Catalysed by phosphoribosylformylglycinamidine synthase subunit PurS: purS (HGK82_04220); phosphoribosylformylglycinamidine synthase subunit PurQ / glutaminase: purQ (HGK82_04215); phosphoribosylformylglycinamidine synthase subunit PurL: purL (HGK82_04190).
5) 2-(Formamido)-N1-(5'-phosphoribosyl)acetamidine <=> Aminoimidazole ribotide. ATP + 2-(Formamido)-N1-(5'-phosphoribosyl)acetamidine <=> ADP + Orthophosphate + Aminoimidazole ribotide (R04208, EC 6.3.3.1). Catalysed by phosphoribosylformylglycinamidine cyclo-ligase: HGK82_03230.
6) Aminoimidazole ribotide <=> 5-Carboxyamino-1-(5-phospho-D-ribosyl)imidazole. ATP + Aminoimidazole ribotide + HCO3- <=> ADP + Orthophosphate + 5-Carboxyamino-1-(5-phospho-D-ribosyl)imidazole (R07404, EC 6.3.4.18). Catalysed by 5-(carboxyamino)imidazole ribonucleotide synthase: HGK82_10270.

Name of this pathway: Metabolic pathways - Ochrobactrum sp. MT180101
KEGG pathway ocr01100
Class: Pathway map
